Diaphorobacter-nitroreducens (paromita98/RECONSTRUCTION-OF-GENOME-SCALE-METABOLIC-MODEL): histamine degradation
Organism: Diaphorobacter nitroreducens
29 reactions and 10 genes.

reaction | equation | compartment | EC | gene rule | PMID
rxn00196_c0: 2,5-dioxopentanoate:NADP+ 5-oxidoreductase | H2O + NADP + 2,5-Dioxopentanoate ⇌ 2 H+ + 2-Oxoglutarate + NADPH | cytosol | 1.2.1.26 | NZ_CP016278_1_1146172_1147626 or NZ_CP016278_1_1242320_1243795 or NZ_CP016278_1_2094797_2096215 or NZ_CP016278_1_2209637_2208204 or NZ_CP016278_1_225541_226953 or NZ_CP016278_1_470305_468872 or NZ_CP016278_1_747386_745956 | -
rxn00506_c0: Acetaldehyde:NAD+ oxidoreductase | H2O + NAD + Acetaldehyde → 2 H+ + NADH + Acetate | cytosol | 1.2.1.5 | NZ_CP016278_1_1146172_1147626 or NZ_CP016278_1_1242269_1243768 or NZ_CP016278_1_2094797_2096215 or NZ_CP016278_1_2209637_2208204 or NZ_CP016278_1_225541_226953 or NZ_CP016278_1_747386_745956 | -
rxn00653_c0: 3-aminopropanal:NAD+ oxidoreductase | 2 H+ + NADH + beta-Alanine ⇌ H2O + NAD + 3-Aminopropanal | cytosol | 1.2.1.5 | NZ_CP016278_1_1146172_1147626 or NZ_CP016278_1_1242269_1243768 or NZ_CP016278_1_2094797_2096215 or NZ_CP016278_1_2209637_2208204 or NZ_CP016278_1_225541_226953 or NZ_CP016278_1_747398_745956 | -
rxn00852_c0: Putrescine:oxygen oxidoreductase (deaminating) | H2O + O2 + Putrescine → H2O2 + NH3 + 4-Aminobutanal | cytosol | 1.4.3.22 | - | -
rxn01459_c0: 4-Aminobutyraldehyde:NAD+ oxidoreductase | H2O + NADP + 4-Aminobutanal → 2 H+ + NADPH + GABA | cytosol | 1.2.1.3, 1.1.1.70 | NZ_CP016278_1_1146172_1147626 or NZ_CP016278_1_1242320_1243795 or NZ_CP016278_1_2094797_2096215 or NZ_CP016278_1_2209637_2208204 or NZ_CP016278_1_225541_226953 or NZ_CP016278_1_747398_745956 | -
rxn01851_c0: 4-aminobutanal:NAD+ 1-oxidoreductase | H2O + NAD + 4-Aminobutanal → 2 H+ + NADH + GABA | cytosol | 1.2.1.3, 1.1.1.70 | NZ_CP016278_1_1146172_1147626 or NZ_CP016278_1_1242320_1243795 or NZ_CP016278_1_2094797_2096215 or NZ_CP016278_1_2209637_2208204 or NZ_CP016278_1_225541_226953 or NZ_CP016278_1_747398_745956 | -
rxn01286_c0: D-Glyceraldehyde:NAD+ oxidoreductase | H2O + NAD + D-Glyceraldehyde → 2 H+ + NADH + Glycerate | cytosol | 1.2.1.3, 1.1.1.70 | NZ_CP016278_1_1146172_1147626 or NZ_CP016278_1_1242320_1243795 or NZ_CP016278_1_2094797_2096215 or NZ_CP016278_1_2209637_2208204 or NZ_CP016278_1_225541_226953 or NZ_CP016278_1_747398_745956 | -
rxn01550_c0: 1H-Imidazole-4-ethanamine:oxygen oxidoreductase (deaminating) (copper-containing) | H2O + O2 + Histamine → H2O2 + NH3 + Imidazole acetaldehyde | cytosol | 1.4.3.22 | - | -
rxn02853_c0: Imidazole acetaldehyde:NAD+ oxidoreductase | H2O + NAD + Imidazole acetaldehyde ⇌ 2 H+ + NADH + 4-Imidazoleacetate | cytosol | 1.2.1.3, 1.1.1.70 | NZ_CP016278_1_1146172_1147626 or NZ_CP016278_1_1242320_1243795 or NZ_CP016278_1_2094797_2096215 or NZ_CP016278_1_2209637_2208204 or NZ_CP016278_1_225541_226953 or NZ_CP016278_1_747398_745956 | -
rxn01554_c0: S-Adenosyl-L-methionine:histamine N-tele-methyltransferase | S-Adenosyl-L-methionine + Histamine ⇌ H+ + S-Adenosyl-homocysteine + 3-Methylhistamine | cytosol | 2.1.1.8 | - | -
rxn01564_c0: Tryptamine:oxygen oxidoreductase(deaminating)(flavin-containing) | H2O + O2 + Tryptamine → H2O2 + NH3 + Indoleacetaldehyde | cytosol | 1.4.3.22 | - | -
rxn01937_c0: Indole-3-acetaldehyde:NAD+ oxidoreductase | H2O + NAD + Indoleacetaldehyde ⇌ 2 H+ + NADH + Indoleacetate | cytosol | 1.2.1.3, 1.1.1.70 | NZ_CP016278_1_1146172_1147626 or NZ_CP016278_1_1242320_1243795 or NZ_CP016278_1_2094797_2096215 or NZ_CP016278_1_2209637_2208204 or NZ_CP016278_1_225541_226953 or NZ_CP016278_1_747398_745956 | -
rxn02106_c0: 2-Propyn-1-al:NAD+ oxidoreductase | H2O + NAD + 2-Propyn-1-al ⇌ 2 H+ + NADH + Propynoate | cytosol | 1.2.1.3, 1.1.1.70 | NZ_CP016278_1_1146172_1147626 or NZ_CP016278_1_1242320_1243795 or NZ_CP016278_1_2094797_2096215 or NZ_CP016278_1_2209637_2208204 or NZ_CP016278_1_225541_226953 or NZ_CP016278_1_747398_745956 | -
rxn02122_c0: D-Glucuronolactone:NAD+ oxidoreductase | 2 H2O + NAD + Glucurone → 3 H+ + NADH + D-Glucarate | cytosol | 1.2.1.3, 1.1.1.70 | NZ_CP016278_1_1146172_1147626 or NZ_CP016278_1_1242320_1243795 or NZ_CP016278_1_2094797_2096215 or NZ_CP016278_1_2209637_2208204 or NZ_CP016278_1_225541_226953 or NZ_CP016278_1_747398_745956 | -
rxn02250_c0: primary-amine oxidase | H2O + O2 + 1,3-Propanediamine → H2O2 + NH3 + 3-Aminopropanal | cytosol | 1.4.3.22 | - | -
rxn02350_c0: 4-Trimethylammoniobutanal:NAD+ 1-oxidoreductase | H2O + NAD + 4-Trimethylammoniobutanal ⇌ 2 H+ + NADH + gamma-butyrobetaine | cytosol | 1.2.1.47 | NZ_CP016278_1_1146172_1147626 or NZ_CP016278_1_1242320_1243795 or NZ_CP016278_1_2094770_2096209 or NZ_CP016278_1_2209637_2208204 or NZ_CP016278_1_225541_226953 or NZ_CP016278_1_747386_745956 | -
rxn02364_c0: 3,4-Dihydroxyphenylacetaldehyde:NAD+ oxidoreductase | H2O + NAD + Protocatechuatealdehyde ⇌ 2 H+ + NADH + Homoprotocatechuate | cytosol | 1.2.1.5 | NZ_CP016278_1_1146172_1147626 or NZ_CP016278_1_1242269_1243768 or NZ_CP016278_1_2094797_2096215 or NZ_CP016278_1_2209637_2208204 or NZ_CP016278_1_225541_226953 or NZ_CP016278_1_470305_468872 or NZ_CP016278_1_747398_745956 | -
rxn02729_c0: (S)-Methylmalonate semialdehyde:NAD+ oxidoreductase | H2O + NAD + 3-Oxo-2-methylpropanoate ⇌ 2 H+ + NADH + Methylmalonate | cytosol | 1.2.1.3, 1.1.1.70 | NZ_CP016278_1_1146172_1147626 or NZ_CP016278_1_1242320_1243795 or NZ_CP016278_1_2094797_2096215 or NZ_CP016278_1_2209637_2208204 or NZ_CP016278_1_225541_226953 or NZ_CP016278_1_747398_745956 | -
rxn03106_c0: 3alpha,7alpha-Dihydroxy-5beta-cholestan-26-al:NAD+ oxidoreductase | H2O + NAD + 3alpha,7alpha-Dihydroxy-5beta-cholestan-26-al ⇌ 2 H+ + NADH + 3alpha,7alpha-Dihydroxy-5beta-cholestanate | cytosol | 1.2.1.3, 1.1.1.70 | NZ_CP016278_1_1146172_1147626 or NZ_CP016278_1_1242320_1243795 or NZ_CP016278_1_2094797_2096215 or NZ_CP016278_1_2209637_2208204 or NZ_CP016278_1_225541_226953 or NZ_CP016278_1_747398_745956 | -
rxn03335_c0: 3,4-Dihydroxymandelaldehyde:NAD+ oxidoreductase | H2O + NAD + 3,4-Dihydroxymandelaldehyde ⇌ 2 H+ + NADH + Dihydroxymandelic acid | cytosol | 1.2.1.5 | NZ_CP016278_1_1146172_1147626 or NZ_CP016278_1_1242269_1243768 or NZ_CP016278_1_2094797_2096215 or NZ_CP016278_1_2209637_2208204 or NZ_CP016278_1_225541_226953 or NZ_CP016278_1_747386_745956 | -
rxn03343_c0: 3-Methoxy-4-hydroxyphenylglycolaldehyde:NAD+ oxidoreductase | H2O + NAD + 3-Methoxy-4-hydroxyphenylglycolaldehyde ⇌ 2 H+ + NADH + Vanillylmandelic acid | cytosol | 1.2.1.5 | NZ_CP016278_1_1146172_1147626 or NZ_CP016278_1_1242269_1243768 or NZ_CP016278_1_2094797_2096215 or NZ_CP016278_1_2209637_2208204 or NZ_CP016278_1_225541_226953 or NZ_CP016278_1_747386_745956 | -
rxn03354_c0: 5-Hydroxyindoleacetaldehyde:NAD+ oxidoreductase | H2O + NAD + 5-Hydroxyindoleacetaldehyde ⇌ 2 H+ + NADH + 5-Hydroxyindoleacetate | cytosol | 1.2.1.3, 1.1.1.70 | NZ_CP016278_1_1146172_1147626 or NZ_CP016278_1_1242320_1243795 or NZ_CP016278_1_2094797_2096215 or NZ_CP016278_1_2209637_2208204 or NZ_CP016278_1_225541_226953 or NZ_CP016278_1_747398_745956 | -
rxn03423_c0: N4-Acetylaminobutanal:NAD+ oxidoreductase | H2O + NAD + N4-Acetylaminobutanal ⇌ 2 H+ + NADH + 4-Acetamidobutanoate | cytosol | 1.2.1.3, 1.1.1.70 | NZ_CP016278_1_1146172_1147626 or NZ_CP016278_1_1242320_1243795 or NZ_CP016278_1_2094797_2096215 or NZ_CP016278_1_2209637_2208204 or NZ_CP016278_1_225541_226953 or NZ_CP016278_1_747398_745956 | -
rxn03598_c0: Chloroacetaldehyde:NAD+ oxidoreductase | H2O + NAD + 2-Chloroethanal ⇌ 2 H+ + NADH + Chloroacetic acid | cytosol | 1.2.1.3, 1.1.1.70 | NZ_CP016278_1_1146172_1147626 or NZ_CP016278_1_1242320_1243795 or NZ_CP016278_1_2094797_2096215 or NZ_CP016278_1_2209637_2208204 or NZ_CP016278_1_225541_226953 or NZ_CP016278_1_747398_745956 | -
rxn03639_c0: rxn03639 | H2O + O2 + N-Methylputrescine → H2O2 + NH3 + 4-Methylaminobutanal | cytosol | 1.4.3.22 | - | -
rxn04234_c0: Aldehyde:NAD+ oxidoreductase | H2O + NAD + Perillaldehyde ⇌ 2 H+ + NADH + Perillic acid | cytosol | 1.2.1.3, 1.1.1.70 | NZ_CP016278_1_1146172_1147626 or NZ_CP016278_1_1242320_1243795 or NZ_CP016278_1_2094797_2096215 or NZ_CP016278_1_2209637_2208204 or NZ_CP016278_1_225541_226953 or NZ_CP016278_1_747398_745956 | -
rxn09975_c0: 1-octanal dehydrogenase (NAD+) | H2O + NAD + octanal ⇌ 2 H+ + NADH + octanoate | cytosol | 1.2.1.3, 1.1.1.70 | NZ_CP016278_1_1146172_1147626 or NZ_CP016278_1_1242320_1243795 or NZ_CP016278_1_2094797_2096215 or NZ_CP016278_1_2209637_2208204 or NZ_CP016278_1_225541_226953 or NZ_CP016278_1_747398_745956 | -
rxn19124_c0: fatty aldehyde dehydrogenase | H2O + NAD + 1-Octanal ⇌ 2 H+ + NADH + octanoate | cytosol | 1.2.1.3, 1.1.1.70 | NZ_CP016278_1_1146172_1147626 or NZ_CP016278_1_1242320_1243795 or NZ_CP016278_1_2094797_2096215 or NZ_CP016278_1_2209637_2208204 or NZ_CP016278_1_225541_226953 or NZ_CP016278_1_747398_745956 | -
rxn33160_c0: 3-Butyn-1-al:NAD+ oxidoreductase | H2O + NAD + 3-Butyn-1-al ⇌ 2 H+ + NADH + 3-Butynoate | cytosol | 1.2.1.3, 1.1.1.70 | NZ_CP016278_1_1146172_1147626 or NZ_CP016278_1_1242320_1243795 or NZ_CP016278_1_2094797_2096215 or NZ_CP016278_1_2209637_2208204 or NZ_CP016278_1_225541_226953 or NZ_CP016278_1_747398_745956 | -

Genes: NZ_CP016278_1_1146172_1147626, NZ_CP016278_1_1242320_1243795, NZ_CP016278_1_2094797_2096215, NZ_CP016278_1_2209637_2208204, NZ_CP016278_1_225541_226953, NZ_CP016278_1_470305_468872, NZ_CP016278_1_747386_745956, NZ_CP016278_1_1242269_1243768, NZ_CP016278_1_747398_745956, NZ_CP016278_1_2094770_2096209